One subsystem of blankName (saracardoso/Metabolic_Models), a genome-scale metabolic model of Homo sapiens: 84 reactions and 69 genes.

reaction | equation | compartment | EC | gene rule | PMID
MAR07274 | dolichyl-phosphate-D-mannose + G00006 -> dolichyl-phosphate + G10595 + H+ | endoplasmic reticulum | 2.4.1.258 | ALG3 | -
MAR07261 | dolichyl-phosphate + H2O -> dolichol + Pi | endoplasmic reticulum | 2.4.1.256 | ALG10 | -
Dolichol Diffusion, Human (Uterus) | dolichol [endoplasmic reticulum] <-> dolichol [cytosol] | several | 3.6.1.43 | - | -
MAR07263 | CTP + dolichol -> CDP + dolichyl-phosphate + H+ | cytosol | 2.7.1.108 | DOLK | -
MAR07264 | dolichyl-phosphate + UDP-N-acetylglucosamine -> N-acetyl-D-glucosaminyldiphosphodolichol + UMP | cytosol | 2.7.8.15 | DPAGT1 | -
MAR07265 | N-acetyl-D-glucosaminyldiphosphodolichol + UDP-N-acetylglucosamine -> H+ + N,N-chitobiosyldiphosphodolichol + UDP | cytosol | 2.4.1.141 | ALG13 or ALG14 | -
MAR07266 | GDP-mannose + N,N-chitobiosyldiphosphodolichol -> beta-D-mannosyldiacetylchitobiosyldiphosphodolichol + GDP + H+ | cytosol | 2.4.1.142 | ALG1 | -
MAR07267 | beta-D-mannosyldiacetylchitobiosyldiphosphodolichol + GDP-mannose -> alpha-D-mannosyl-beta-D-mannosyl-diacetylchitobiosyldiphosphodolichol + GDP + H+ | cytosol | 2.4.1.132 | ALG2 | -
MAR07268 | alpha-D-mannosyl-beta-D-mannosyl-diacetylchitobiosyldiphosphodolichol + GDP-mannose -> G00005 + GDP + H+ | cytosol | 2.4.1.257 | ALG2 | -
MAR07269 | G00005 + GDP-mannose -> G10526 + GDP + H+ | cytosol | 2.4.1.131 | ALG11 | -
MAR07270 | G10526 + GDP-mannose -> G00006 + GDP + H+ | cytosol | 2.4.1.131 | ALG11 | -
MAR07271 | dolichyl-phosphate + GDP-mannose -> dolichyl-phosphate-D-mannose + GDP | cytosol | 2.4.1.83 | (DPM1 and DPM2 and DPM3) or ALG12 | -
UDPglucose:Dolichyl-Phosphate Beta-D-Glucosyltransferase (Liver) | dolichyl-phosphate + UDP-glucose -> UDP + dolichyl-D-glucosyl-phosphate | cytosol | 2.4.1.117 | ALG5 | 8280060
Dolichyl Beta-D-Glucosyl Phosphate Flippase (Liver) | dolichyl-D-glucosyl-phosphate [cytosol] -> dolichyl-D-glucosyl-phosphate [endoplasmic reticulum] | several | - | - | 12137737
MAR07279 | dolichyl-D-glucosyl-phosphate + G00007 -> dolichyl-phosphate + G10598 + H+ | endoplasmic reticulum | 2.4.1.267 | ALG6 | -
MAR07278 | dolichyl-phosphate + UDP-glucose -> dolichyl-D-glucosyl-phosphate + UDP | endoplasmic reticulum | 2.4.1.117 | ALG5 | -
MAR07280 | dolichyl-D-glucosyl-phosphate + G10598 -> dolichyl-phosphate + G10599 + H+ | endoplasmic reticulum | 2.4.1.265 | ALG8 | -
MAR07281 | dolichyl-D-glucosyl-phosphate + G10599 -> (Glc)3 (GlcNAc)2 (Man)9 (PP-Dol)1 + dolichyl-phosphate + H+ | endoplasmic reticulum | 2.4.1.256 | ALG10 or ALG10B or ALG8 | -
MAR07285 | (Glc)3 (GlcNAc)2 (Man)9 (PP-Dol)1 + [protein]-L-asparagine -> (alpha-D-Glucosyl)3-(alpha-D-mannosyl)8-beta-D-mannosyl-diacetylchitobiosyl-L-asparagine (protein) + dolichyl-diphosphate + H+ | endoplasmic reticulum | 2.4.99.18 | (RPN2 and DAD1 and STT3A and RPN1 and DDOST) or (TUSC3 and RPN2 and DAD1 and STT3B and RPN1 and DDOST) | -
MAR07286 | (alpha-D-Glucosyl)3-(alpha-D-mannosyl)8-beta-D-mannosyl-diacetylchitobiosyl-L-asparagine (protein) + H2O -> (alpha-D-Glucosyl)2-(alpha-D-mannosyl)8-beta-D-mannosyl-diacetylchitobiosyl-L-asparagine (protein) + glucose | endoplasmic reticulum | 3.2.1.106 | MOGS | -
MAR07287 | (alpha-D-Glucosyl)2-(alpha-D-mannosyl)8-beta-D-mannosyl-diacetylchitobiosyl-L-asparagine (protein) + H2O -> (alpha-D-Glucosyl)-(alpha-D-mannosyl)8-beta-D-mannosyl-diacetylchitobiosyl-L-asparagine (protein) + glucose | endoplasmic reticulum | 3.2.1.84 | GANAB | -
MAR07288 | (alpha-D-Glucosyl)-(alpha-D-mannosyl)8-beta-D-mannosyl-diacetylchitobiosyl-L-asparagine (protein) + H2O -> glucosyl-(alpha-D-mannosyl)7-beta-D-mannosyl-diacetylchitobiosyl-L-asparagine, isoform C (protein) + mannose | endoplasmic reticulum | - | - | -
MAR07291 | glucosyl-(alpha-D-mannosyl)7-beta-D-mannosyl-diacetylchitobiosyl-L-asparagine, isoform C (protein) + H2O -> glucosyl-(alpha-D-mannosyl)6-beta-D-mannosyl-diacetylchitobiosyl-L-asparagine (protein) + mannose | endoplasmic reticulum | 3.2.1.113 | MAN1A1 or MAN1C1 or MAN1B1 or MAN1A2 | -
MAR07289 | (alpha-D-Glucosyl)-(alpha-D-mannosyl)8-beta-D-mannosyl-diacetylchitobiosyl-L-asparagine (protein) + H2O -> glucosyl-(alpha-D-mannosyl)7-beta-D-mannosyl-diacetylchitobiosyl-L-asparagine, isoform B (protein) + mannose | endoplasmic reticulum | 3.2.1.113 | MAN1A1 or MAN1C1 or MAN1B1 or MAN1A2 | - Closed in the default model.
MAR07292 | glucosyl-(alpha-D-mannosyl)7-beta-D-mannosyl-diacetylchitobiosyl-L-asparagine, isoform B (protein) + H2O -> glucosyl-(alpha-D-mannosyl)6-beta-D-mannosyl-diacetylchitobiosyl-L-asparagine (protein) + mannose | endoplasmic reticulum | - | - | - Closed in the default model.
MAR07290 | (alpha-D-Glucosyl)-(alpha-D-mannosyl)8-beta-D-mannosyl-diacetylchitobiosyl-L-asparagine (protein) + H2O -> (alpha-D-mannosyl)8-beta-D-mannosyl-diacetylchitobiosyl-L-asparagine (protein) + glucose | endoplasmic reticulum | - | - | - Closed in the default model.
MAR07293 | (alpha-D-mannosyl)8-beta-D-mannosyl-diacetylchitobiosyl-L-asparagine (protein) + H2O -> (alpha-D-mannosyl)7-beta-D-mannosyl-diacetylchitobiosyl-L-asparagine, isoform B (protein) + mannose | endoplasmic reticulum | 3.2.1.113 | MAN1A1 or MAN1C1 or MAN1B1 or MAN1A2 | - Closed in the default model.
MAR08691 | dolichyl-diphosphate + H2O -> dolichyl-phosphate + H+ + Pi | endoplasmic reticulum | - | DOLPP1 | -
MAR08692 | dolichyl-D-glucosyl-phosphate + H2O -> dolichyl-phosphate + glucose + H+ | endoplasmic reticulum | - | - | - Closed in the default model.
MAR07275 | dolichyl-phosphate-D-mannose + G10595 -> dolichyl-phosphate + G10596 + H+ | endoplasmic reticulum | 2.4.1.259 | (DPM1 and DPM2 and DPM3) or ALG9 | -
MAR07276 | dolichyl-phosphate-D-mannose + G10596 -> dolichyl-phosphate + G10597 + H+ | endoplasmic reticulum | 2.4.1.260 | ALG12 or ALG3 | -
MAR07277 | dolichyl-phosphate-D-mannose + G10597 -> dolichyl-phosphate + G00007 + H+ | endoplasmic reticulum | 2.4.1.261 | ALG9 | -
MAR07301 | (alpha-D-Glucosyl)3-(alpha-D-mannosyl)8-beta-D-mannosyl-diacetylchitobiosyl-L-asparagine (protein) + 4 H2O -> (alpha-D-mannosyl)7-beta-D-mannosyl-diacetylchitobiosyl-L-asparagine, isoform A (protein) + 3 glucose + mannose | Golgi apparatus | - | - | - Closed in the default model.
MAR07310 | (alpha-D-mannosyl)7-beta-D-mannosyl-diacetylchitobiosyl-L-asparagine, isoform A (protein) + H2O -> (alpha-D-mannosyl)6-beta-D-mannosyl-diacetylchitobiosyl-L-asparagine (protein) (A) + mannose | Golgi apparatus | 3.2.1.113 | MAN1A1 or MAN1C1 or MAN1B1 or MAN1A2 | - Closed in the default model.
MAR07315 | (alpha-D-mannosyl)6-beta-D-mannosyl-diacetylchitobiosyl-L-asparagine (protein) (A) + H2O -> (alpha-D-mannosyl)5-beta-D-mannosyl-diacetylchitobiosyl-L-asparagine (protein) (C) + mannose | Golgi apparatus | 3.2.1.113 | MAN1A1 or MAN1C1 or MAN1B1 or MAN1A2 | - Closed in the default model.
MAR07320 | (alpha-D-mannosyl)5-beta-D-mannosyl-diacetylchitobiosyl-L-asparagine (protein) (C) + H2O -> (alpha-D-mannosyl)4-beta-D-mannosyl-diacetylchitobiosyl-L-asparagine (protein) + mannose | Golgi apparatus | 3.2.1.113 | MAN1A1 or MAN1C1 or MAN1B1 or MAN1A2 | - Closed in the default model.
MAR07323 | (alpha-D-mannosyl)4-beta-D-mannosyl-diacetylchitobiosyl-L-asparagine (protein) + UDP-N-acetylglucosamine -> H+ + nm4masn + UDP | Golgi apparatus | 2.4.1.101 | MGAT1 | -
MAR07324 | 2 H2O + nm4masn -> 2 mannose + nm2masn | Golgi apparatus | 3.2.1.114 | MAN2A1 or MAN2A2 | -
MAR07325 | nm2masn + UDP-N-acetylglucosamine -> H+ + n2m2masn + UDP | Golgi apparatus | 2.4.1.143 | MGAT2 | -
MAR07326 | n2m2masn + UDP-N-acetylglucosamine -> H+ + n2m2nmasn + UDP | Golgi apparatus | 2.4.1.144 | MGAT3 | -
MAR07327 | n2m2masn + UDP-N-acetylglucosamine -> G00020 + H+ + UDP | Golgi apparatus | 2.4.1.145 | MGAT4A or MGAT4B or MGAT4C | -
MAR07328 | G00020 + UDP-N-acetylglucosamine -> G00021 + H+ + UDP | Golgi apparatus | 2.4.1.155 | MGAT5 | -
MAR07329 | G00021 + UDP-N-acetylglucosamine -> G00022 + H+ + UDP | Golgi apparatus | 2.4.1.201 | MGAT4C | 10570912
MAR07332 | GDP-L-fucose + n2m2masn -> fn2m2masn + GDP + H+ | Golgi apparatus | 2.4.1.68 | FUT8 | -
MAR07333 | fn2m2masn + 2 UDP-galactose -> 2 H+ + l2fn2m2masn + 2 UDP | Golgi apparatus | 2.4.1.38 | B4GALT1 or B4GALT2 or B4GALT5 or B4GALT3 | -
MAR07334 | 2 CMP-N-acetylneuraminate + l2fn2m2masn -> 2 CMP + 2 H+ + PA6 | Golgi apparatus | 2.4.99.1 | ST6GAL1 or ST6GAL2 | -
MAR08693 | n2m2masn + UDP-N-acetylglucosamine -> H+ + n3m2masn + UDP | Golgi apparatus | 2.4.1.145 | MGAT4A or MGAT4B or MGAT4C | -
MAR08694 | n3m2masn + UDP-N-acetylglucosamine -> H+ + n4m2masn + UDP | Golgi apparatus | 2.4.1.155 | MGAT5 | -
MAR08695 | n4m2masn + UDP-N-acetylglucosamine -> H+ + n5m2masn + UDP | Golgi apparatus | - | - | -
MAR07313 | (alpha-D-mannosyl)7-beta-D-mannosyl-diacetylchitobiosyl-L-asparagine, isoform A (protein) + H2O -> (alpha-D-mannosyl)6-beta-D-mannosyl-diacetylchitobiosyl-L-asparagine (protein) (C) + mannose | Golgi apparatus | 3.2.1.113 | MAN1A1 or MAN1C1 or MAN1B1 or MAN1A2 | - Closed in the default model.
MAR07319 | (alpha-D-mannosyl)6-beta-D-mannosyl-diacetylchitobiosyl-L-asparagine (protein) (C) + H2O -> (alpha-D-mannosyl)5-beta-D-mannosyl-diacetylchitobiosyl-L-asparagine (protein) (C) + mannose | Golgi apparatus | 3.2.1.113 | MAN1A1 or MAN1C1 or MAN1B1 or MAN1A2 | - Closed in the default model.
MAR07302 | (alpha-D-Glucosyl)2-(alpha-D-mannosyl)8-beta-D-mannosyl-diacetylchitobiosyl-L-asparagine (protein) + 3 H2O -> (alpha-D-mannosyl)7-beta-D-mannosyl-diacetylchitobiosyl-L-asparagine, isoform A (protein) + 2 glucose + mannose | Golgi apparatus | - | - | - Closed in the default model.
MAR07303 | (alpha-D-Glucosyl)-(alpha-D-mannosyl)8-beta-D-mannosyl-diacetylchitobiosyl-L-asparagine (protein) + 2 H2O -> (alpha-D-mannosyl)7-beta-D-mannosyl-diacetylchitobiosyl-L-asparagine, isoform A (protein) + glucose + mannose | Golgi apparatus | - | - | - Closed in the default model.
MAR07304 | glucosyl-(alpha-D-mannosyl)7-beta-D-mannosyl-diacetylchitobiosyl-L-asparagine, isoform C (protein) + 2 H2O -> (alpha-D-mannosyl)6-beta-D-mannosyl-diacetylchitobiosyl-L-asparagine (protein) (C) + glucose + mannose | Golgi apparatus | - | - | - Closed in the default model.
MAR07305 | glucosyl-(alpha-D-mannosyl)7-beta-D-mannosyl-diacetylchitobiosyl-L-asparagine, isoform B (protein) + 2 H2O -> (alpha-D-mannosyl)6-beta-D-mannosyl-diacetylchitobiosyl-L-asparagine (protein) (B2) + glucose + mannose | Golgi apparatus | - | - | - Closed in the default model.
MAR07317 | (alpha-D-mannosyl)6-beta-D-mannosyl-diacetylchitobiosyl-L-asparagine (protein) (B2) + H2O -> (alpha-D-mannosyl)5-beta-D-mannosyl-diacetylchitobiosyl-L-asparagine (protein) (B1) + mannose | Golgi apparatus | 3.2.1.113 | MAN1A1 or MAN1C1 or MAN1B1 or MAN1A2 | - Closed in the default model.
MAR07321 | (alpha-D-mannosyl)5-beta-D-mannosyl-diacetylchitobiosyl-L-asparagine (protein) (B1) + H2O -> (alpha-D-mannosyl)4-beta-D-mannosyl-diacetylchitobiosyl-L-asparagine (protein) + mannose | Golgi apparatus | 3.2.1.113 | MAN1A1 or MAN1C1 or MAN1B1 or MAN1A2 | -
MAR07318 | (alpha-D-mannosyl)6-beta-D-mannosyl-diacetylchitobiosyl-L-asparagine (protein) (B2) + H2O -> (alpha-D-mannosyl)5-beta-D-mannosyl-diacetylchitobiosyl-L-asparagine (protein) (B2) + mannose | Golgi apparatus | 3.2.1.113 | MAN1A1 or MAN1C1 or MAN1B1 or MAN1A2 | - Closed in the default model.
MAR07322 | (alpha-D-mannosyl)5-beta-D-mannosyl-diacetylchitobiosyl-L-asparagine (protein) (B2) + H2O -> (alpha-D-mannosyl)4-beta-D-mannosyl-diacetylchitobiosyl-L-asparagine (protein) + mannose | Golgi apparatus | 3.2.1.113 | MAN1A1 or MAN1C1 or MAN1B1 or MAN1A2 | - Closed in the default model.
MAR07306 | glucosyl-(alpha-D-mannosyl)6-beta-D-mannosyl-diacetylchitobiosyl-L-asparagine (protein) + 2 H2O -> (alpha-D-mannosyl)5-beta-D-mannosyl-diacetylchitobiosyl-L-asparagine (protein) (B1) + glucose + mannose | Golgi apparatus | - | - | -
MAR07308 | (alpha-D-mannosyl)8-beta-D-mannosyl-diacetylchitobiosyl-L-asparagine (protein) + H2O -> (alpha-D-mannosyl)7-beta-D-mannosyl-diacetylchitobiosyl-L-asparagine, isoform A (protein) + mannose | Golgi apparatus | 3.2.1.113 | MAN1A1 or MAN1C1 or MAN1B1 or MAN1A2 | - Closed in the default model.
MAR07309 | (alpha-D-mannosyl)8-beta-D-mannosyl-diacetylchitobiosyl-L-asparagine (protein) + H2O -> (alpha-D-mannosyl)7-beta-D-mannosyl-diacetylchitobiosyl-L-asparagine, isoform C (protein) + mannose | Golgi apparatus | 3.2.1.113 | MAN1A1 or MAN1C1 or MAN1B1 or MAN1A2 | - Closed in the default model.
MAR07314 | (alpha-D-mannosyl)7-beta-D-mannosyl-diacetylchitobiosyl-L-asparagine, isoform C (protein) + H2O -> (alpha-D-mannosyl)6-beta-D-mannosyl-diacetylchitobiosyl-L-asparagine (protein) (C) + mannose | Golgi apparatus | 3.2.1.113 | MAN1A1 or MAN1C1 or MAN1B1 or MAN1A2 | - Closed in the default model.
MAR07311 | (alpha-D-mannosyl)7-beta-D-mannosyl-diacetylchitobiosyl-L-asparagine, isoform B (protein) + H2O -> (alpha-D-mannosyl)6-beta-D-mannosyl-diacetylchitobiosyl-L-asparagine (protein) (B1) + mannose | Golgi apparatus | 3.2.1.113 | MAN1A1 or MAN1C1 or MAN1B1 or MAN1A2 | - Closed in the default model.
MAR07316 | (alpha-D-mannosyl)6-beta-D-mannosyl-diacetylchitobiosyl-L-asparagine (protein) (B1) + H2O -> (alpha-D-mannosyl)5-beta-D-mannosyl-diacetylchitobiosyl-L-asparagine (protein) (B1) + mannose | Golgi apparatus | 3.2.1.113 | MAN1A1 or MAN1C1 or MAN1B1 or MAN1A2 | - Closed in the default model.
MAR07312 | (alpha-D-mannosyl)7-beta-D-mannosyl-diacetylchitobiosyl-L-asparagine, isoform B (protein) + H2O -> (alpha-D-mannosyl)6-beta-D-mannosyl-diacetylchitobiosyl-L-asparagine (protein) (B2) + mannose | Golgi apparatus | 3.2.1.113 | MAN1A1 or MAN1C1 or MAN1B1 or MAN1A2 | - Closed in the default model.
MAR07580 | H2O + PA6 -> 6-deoxy-L-galactose + de-Fuc form of PA6 | extracellular | 3.2.1.51 | FUCA2 or FUCA1 | -
MAR07582 | H2O + PA6 -> 6-deoxy-L-galactose + de-Fuc form of PA6 | lysosome | 3.2.1.51 | FUCA2 or FUCA1 | -
MAR07574 | de-Fuc form of PA6 + H2O -> [protein]-L-asparagine + de-Fuc form of PA6 (wo peptide linkage) | lysosome | 3.5.1.26 | AGA | -
MAR07575 | de-Fuc form of PA6 (wo peptide linkage) + H2O -> de-Fuc, GlcNAc removed PA6 (wo peptide linkage) + N-acetylglucosamine | lysosome | 3.2.1.96 | ENGASE | -
MAR07576 | de-Fuc, GlcNAc removed PA6 (wo peptide linkage) + 2 H2O -> l2n2m2mn + 2 N-acetylneuraminate | lysosome | 3.4.16.5, 3.2.1.18, 3.2.1.23 | CTSA or NEU2 or NEU3 or GLB1 or NEU4 or NEU1 | -
MAR07577 | 2 H2O + l2n2m2mn -> 2 galactose + n2m2mn | lysosome | 3.1.6.4, 3.2.1.18, 3.2.1.23, 3.4.16.5 | CTSA and GALNS and GLB1 and NEU1 | -
MAR07578 | 2 H2O + n2m2mn -> (alpha-D-mannosyl)2-beta-D-mannosyl-N-acetylglucosamine + 2 N-acetylglucosamine | lysosome | 3.2.1.52 | HEXB or HEXD or HEXA | -
MAR07428 | (alpha-D-mannosyl)2-beta-D-mannosyl-N-acetylglucosamine + 2 H2O -> beta-1,4-mannose-N-acetylglucosamine + 2 mannose | lysosome | 3.2.1.24 | MAN2B2 or MAN2B1 or MAN2C1 | -
MAR07429 | beta-1,4-mannose-N-acetylglucosamine + H2O -> mannose + N-acetylglucosamine | lysosome | 3.2.1.25 | MANBA | -
MAR07585 | H2O + n2m2nmasn -> [protein]-L-asparagine + n2m2nm | lysosome | 3.5.1.26 | AGA | -
MAR07586 | H2O + n2m2nm -> n2m2nmn + N-acetylglucosamine | lysosome | - | ENGASE | -
MAR07587 | 3 H2O + n2m2nmn -> (alpha-D-mannosyl)2-beta-D-mannosyl-N-acetylglucosamine + 3 N-acetylglucosamine | lysosome | 3.2.1.52 | HEXB or HEXD or HEXA | -
MAR01532 | PPi + trans,trans,cis-geranyl-geranyl-pp <-> dimethylallyl-PP + farnesyl-PP | cytosol | 2.5.1.10 | GGPS1 or FDPS | 9741684, 9054372
Farnesyltranstransferase (Trans, Trans, Cis-Geranylgeranyl Diphosphate-Generating) | farnesyl-PP + isopentenyl-pPP -> PPi + trans,trans,cis-geranyl-geranyl-pp | cytosol | 6.3.2.17 | - | -
MAR07254 | 16 isopentenyl-pPP + trans,trans,cis-geranyl-geranyl-pp -> dehydrodolichol-diphosphate + 16 PPi | cytosol | 2.5.1.87 | DHDDS | - Closed in the default model.
MAR07258 | dehydrodolichol-diphosphate + H2O -> dehydrodolichol-phosphate + H+ + Pi | cytosol | - | - | - Closed in the default model.
MAR07259 | dehydrodolichol-phosphate + H2O -> dehydrodolichol + Pi | cytosol | - | - | - Closed in the default model.
MAR07260 | dehydrodolichol + H+ + NADPH -> dolichol + NADP+ | cytosol | - | - | - Closed in the default model.

Subsystem: N-glycan metabolism